Vitamin B6 metabolism in Escherichia coli 2780750
Subsystem of AGORA2 Escherichia coli 2780750, a genome-scale metabolic model of Escherichia coli 2780750, version 2.01. It holds 14 reactions and 17 genes.

1. Erythrose 4-phosphate dehydrogenase (E4PD), EC 1.2.1.72
   D-Erythrose 4-phosphate + H2O + NAD+ <-> 4-Phospho-D-erythronate + 2 H+ + NADH  (cytosol)
   Genes: 1116015.3.1386.peg

2. Erythronate 4-phosphate (4per) dehydrogenase (PERD), EC 1.1.1.290
   4-Phospho-D-erythronate + NAD+ <-> H+ + NADH + 2-Oxo-3-hydroxy-4-phosphobutanoate  (cytosol)
   Genes: 1116015.3.2522_3.peg

3. O-Phospho-4-hydroxy-L-threonine:2-oxoglutarate aminotransferase (OHPBAT), EC 2.6.1.52
   L-glutamate + 2-Oxo-3-hydroxy-4-phosphobutanoate <-> 2-Oxoglutarate + O-Phospho-4-hydroxy-L-threonine  (cytosol)
   Genes: 1116015.3.1023.peg

4. 4-Hydroxy-L-threonine synthase (4HTHRS), EC 4.2.3.1
   H2O + O-Phospho-4-hydroxy-L-threonine -> 4-Hydroxy-L-threonine + phosphate  (cytosol)
   Genes: WP_000781063.1 or EC2780750_RS00555

5. NAD-dependent threonine 4-phosphate dehydrogenase (PHTHRDH), EC 1.1.1.262
   NAD+ + O-Phospho-4-hydroxy-L-threonine <-> 2-Amino-3-oxo-4-phosphonooxybutyrate + H+ + NADH  (cytosol)
   Genes: 1116015.3.160_6.peg

6. 4-hydroxythreonine-4-phosphate dehydrogenase (AMOPBHL), EC 1.1.1.262
   2-Amino-3-oxo-4-phosphonooxybutyrate + H+ -> 3-Amino-2-oxopropyl phosphate + CO2  (cytosol)
   Genes: EC2780750_RS00805

7. pyridoxine 5-phosphate synthase (PDX5PSYN), EC 2.6.99.2
   3-Amino-2-oxopropyl phosphate + 1-deoxy-D-xylulose 5-phosphate -> 2 H2O + H+ + Pyridoxine 5-phosphate + phosphate  (cytosol)
   Genes: 1116015.3.2772.peg

8. Pyridoxine 5-Phosphate Oxidase (PDX5PO), EC 1.4.3.5
   O2 + Pyridoxine 5-phosphate -> Hydrogen peroxide + Pyridoxal 5-phosphate  (cytosol)
   Genes: 1116015.3.1757.peg

9. pyridoxine 5-phosphate oxidase (anaerboic (PDX5PO2), EC 1.4.3.5
   NAD+ + Pyridoxine 5-phosphate -> H+ + NADH + Pyridoxal 5-phosphate  (cytosol)

10. 4-(phosphonooxy)threonine:NAD oxidoreductase (POTOR)
   NAD+ + O-Phospho-4-hydroxy-L-threonine <-> 3-Amino-2-oxopropyl phosphate + CO2 + NADH  (cytosol)
   Genes: EC2780750_RS00805

11. Pyridoxamine Kinase (PYDAMK), EC 2.7.1.35
   ATP + Pyridoxamine -> ADP + H+ + Pyridoxamine 5-phosphate  (cytosol)
   Genes: (WP_000789751.1 or EC2780750_RS08855 or EC2780750_RS13310) or (WP_000241660.1 or EC2780750_RS00550)

12. Pyridoxamine 5-Phosphate Oxidase (PYAM5POr), EC 1.4.3.5
   H2O + O2 + Pyridoxamine 5-phosphate -> Hydrogen peroxide + Ammonium + Pyridoxal 5-phosphate  (cytosol)
   Genes: EC2780750_RS08865

13. Pyridoxal Kinase (PYDXK), EC 2.7.1.35
   ATP + Pyridoxal -> ADP + H+ + Pyridoxal 5-phosphate  (cytosol)
   Genes: 1116015.3.1755_11.peg or 1116015.3.2623_11.peg

14. Pyridoxine Kinase (PYDXNK), EC 2.7.1.35
   ATP + Pyridoxine -> ADP + H+ + Pyridoxine 5-phosphate  (cytosol)
   Genes: (WP_000789751.1 or EC2780750_RS08855 or EC2780750_RS13310) or (WP_000241660.1 or EC2780750_RS00550)